Generated by homology with MetaCyc database (JunGeng/Microbiota-D3): L-lysine biosynthesis III
Organism: Blautia hansenii DSM 20583
6 reactions and 7 genes.

1. 4-hydroxy-tetrahydrodipicolinate synthase (DIHYDRODIPICSYN-RXN), EC 4.3.3.7
   L-aspartate 4-semialdehyde + pyruvate => (2S,4S)-4-hydroxy-2,3,4,5-tetrahydrodipicolinate + H+ + H2O  (system)
   Genes: dapA [WP_003019401.1]
   Evidence: PMID 20503968

2. 4-hydroxy-tetrahydrodipicolinate reductase (RXN-14014), EC 1.17.1.8
   (2S,4S)-4-hydroxy-2,3,4,5-tetrahydrodipicolinate + NADH-P-OR-NOP + H+ => (S)-2,3,4,5-tetrahydrodipicolinate + NAD(P)+ + H2O  (system)
   Genes: dapB [WP_009246605.1]
   Evidence: PMID 4378965

3. meso-diaminopimelate D-dehydrogenase;meso-diaminopimelate dehydrogenase (DIAMINOPIMELATE-DEHYDROGENASE-RXN), EC 1.4.1.16
   meso-diaminopimelate + NADP+ + H2O <=> ammonium + L-alpha-amino-epsilon-keto-pimelate + NADPH + H+  (system)
   Genes: CGC63_RS05065 [WP_004223069.1]

4. diaminopimelate decarboxylase (DIAMINOPIMDECARB-RXN), EC 4.1.1.20
   meso-diaminopimelate + H+ => CO2 + L-lysine  (system)
   Genes: CGC63_RS05675 [WP_004222713.1]

5. aspartate kinase;aspartokinase (ASPARTATEKIN-RXN), EC 2.7.2.4
   ATP + L-aspartate => ADP + L-aspartyl-4-phosphate  (system)
   Genes: CGC63_RS08975 [WP_003020921.1] or CGC63_RS08415 [WP_003021173.1]

6. aspartate semialdehyde dehydrogenase;aspartate-beta-semialdehyde dehydrogenase;aspartate-semialdehyde dehydrogenase (ASPARTATE-SEMIALDEHYDE-DEHYDROGENASE-RXN), EC 1.2.1.11
   L-aspartate 4-semialdehyde + NADP+ + phosphate <=> L-aspartyl-4-phosphate + NADPH + H+  (system)
   Genes: asd [WP_003021048.1]